One subsystem of Path2Models BMID000000140743, a genome-scale metabolic model of Cellulomonas flavigena (strain ATCC 482 / DSM 20109 / NCIB 8073 / NRS 134): 12 reactions and 25 genes.
The model assigns no subsystems; reactions are grouped by the KEGG pathway of their KEGG reaction, so a group may be only a fragment of its pathway. Arrows are two-way because the pipeline did not curate directions.

1. L-histidine ammonia-lyase (urocanate-forming), EC 4.3.1.3
   NH4(+) + trans-urocanate <-> L-histidine zwitterion  (intracellular)
   Genes: Cfla_2128 or MetaCyc_GHDJ_2162_MONOMER

2. L-histidinal:NAD+ oxidoreductase, EC 1.1.1.23
   H2O + L-histidinal + NAD(+) <-> 2 H(+) + NADH(2-) + L-histidine zwitterion  (intracellular)
   Genes: Cfla_1611 or MetaCyc_GHDJ_1635_MONOMER

3. S-adenosyl-L-methionine:L-histidine N-methyltransferase, EC 2.1.1.-
   H(+) + S-adenosyl-L-homocysteine + N(pros)-methyl-L-histidine <-> L-histidine zwitterion + S-adenosyl-L-methionine  (intracellular)
   Genes: Cfla_1710 or Cfla_2046

4. L-Histidinol:NAD+ oxidoreductase, EC 1.1.1.23
   H(+) + NADH(2-) + L-histidinal <-> L-histidinol(1+) + NAD(+)  (intracellular)
   Genes: Cfla_1611 or MetaCyc_GHDJ_1635_MONOMER

5. L-Histidinol-phosphate phosphohydrolase, EC 3.1.3.15
   L-histidinol(1+) + phosphate <-> L-histidinol phosphate(1-) + H2O  (intracellular)
   Genes: Cfla_1205 or MetaCyc_GHDJ_1222_MONOMER

6. 5-Amino-2-oxopentanoate:2-oxoglutarate aminotransferase, EC 2.6.1.9
   3-(imidazol-4-yl)-2-oxopropyl phosphate(2-) + L-glutamate <-> L-histidinol phosphate(1-) + 2-oxoglutarate  (intracellular)
   Genes: Cfla_1613 or Cfla_3395 or MetaCyc_GHDJ_1637_MONOMER or MetaCyc_GHDJ_3449_MONOMER

7. 1-(5-phospho-D-ribosyl)-ATP:diphosphate phospho-alpha-D-ribosyl-transferase, EC 2.4.2.17
   ATP + 5-phosphoribosyl diphosphate <-> diphosphate(3-) + 1-(5-phospho-D-ribosyl)-ATP  (intracellular)
   Genes: Cfla_1863 or MetaCyc_GHDJ_1894_MONOMER

8. Phosphoribosyl-ATP pyrophosphohydrolase, EC 3.6.1.31
   H(+) + diphosphate(3-) + 1-(5-phosphoribosyl)-5'-AMP <-> 1-(5-phospho-D-ribosyl)-ATP + H2O  (intracellular)
   Genes: Cfla_1862 or MetaCyc_GHDJ_1893_MONOMER

9. D-erythro-1-(Imidazol-4-yl)glycerol 3-phosphate hydro-lyase, EC 4.2.1.19
   3-(imidazol-4-yl)-2-oxopropyl phosphate(2-) + H2O <-> D-erythro-1-(imidazol-4-yl)glycerol 3-phosphate(2-)  (intracellular)
   Genes: Cfla_1614 or MetaCyc_GHDJ_1638_MONOMER

10. R04558, EC 2.4.2.-, 4.1.3.-
   H(+) + D-erythro-1-(imidazol-4-yl)glycerol 3-phosphate(2-) + 5-amino-1-(5-phospho-D-ribosyl)imidazole-4-carboxamide(2-) + L-glutamate <-> 5-[(5-phospho-1-deoxy-D-ribulos-1-ylimino)methylamino]-1-(5-phospho-D-ribosyl)imidazole-4-carboxamide + L-glutamine zwitterion  (intracellular)
   Genes: Cfla_1997 or Cfla_1616 or MetaCyc_GHDJ_1640_MONOMER

11. N-(5'-Phospho-D-ribosylformimino)-5-amino-1- (5''-phospho-D-ribosyl)-4-imidazolecarboxamide ketol-isomerase, EC 5.3.1.16
   1-(5-phospho-D-ribosyl)-5-[(5-phospho-D-ribosylamino)methylideneamino]imidazole-4-carboxamide(4-) <-> 5-[(5-phospho-1-deoxy-D-ribulos-1-ylimino)methylamino]-1-(5-phospho-D-ribosyl)imidazole-4-carboxamide  (intracellular)
   Genes: Cfla_1617 or MetaCyc_GHDJ_1641_MONOMER

12. 1-(5-phospho-D-ribosyl)-AMP 1,6-hydrolase, EC 3.5.4.19
   1-(5-phospho-D-ribosyl)-5-[(5-phospho-D-ribosylamino)methylideneamino]imidazole-4-carboxamide(4-) <-> 1-(5-phosphoribosyl)-5'-AMP + H2O  (intracellular)
   Genes: Cfla_1993 or MetaCyc_GHDJ_2026_MONOMER

Genes: Cfla_2128, MetaCyc_GHDJ_2162_MONOMER, Cfla_1863, MetaCyc_GHDJ_1894_MONOMER, Cfla_1611, MetaCyc_GHDJ_1635_MONOMER, Cfla_1205, MetaCyc_GHDJ_1222_MONOMER, Cfla_1613, Cfla_3395, MetaCyc_GHDJ_1637_MONOMER, MetaCyc_GHDJ_3449_MONOMER, Cfla_1614, MetaCyc_GHDJ_1638_MONOMER, Cfla_1617, MetaCyc_GHDJ_1641_MONOMER, Cfla_1993, MetaCyc_GHDJ_2026_MONOMER, Cfla_1862, MetaCyc_GHDJ_1893_MONOMER, Cfla_1997, Cfla_1616, MetaCyc_GHDJ_1640_MONOMER, Cfla_1710, Cfla_2046

Subsystem: Histidine metabolism